NAD Metabolism in an organism or community that the file does not name
Subsystem of SRR9220541.asm1 (Gibbons-Lab/2021_microbiome_course_data), a genome-scale metabolic model of an organism or community that the file does not name. It holds 6 reactions and 7 genes.
The model file names no subsystems; reactions are grouped by the subsystem or pathway that their identifiers have in BiGG, VMH, KEGG or MetaCyc, so a group may be only a fragment of its pathway.

1. Deamino-NAD+ nucleotidohydrolase, EC 3.6.1.22, 3.6.1.9
   Deamino-NAD+ + H2O -> AMP + 2 H+ + Nicotinate D-ribonucleotide  (cytosol)
   Genes: k141_210_17

2. 5'-nucleotidase, EC 3.1.3.-, 3.1.3.5
   H2O + Nicotinate D-ribonucleotide -> Nicotinate D-ribonucleoside + Phosphate  (cytosol)
   Genes: k141_237_3 or k141_23_46 or k141_80_91

3. Nicotinate-mononucleotide adenylyltransferase, EC 6.3.5.1
   ATP + Deamino-NAD+ + L-Glutamine + H2O -> AMP + L-Glutamate + H+ + Nicotinamide adenine dinucleotide + Diphosphate  (cytosol)
   Genes: k141_176_48

4. Nicotinamide ribonucleotide phosphohydrolase, EC 3.1.3.-, 3.1.3.5
   H2O + NMN -> Phosphate + N Ribosylnicotinamide  (cytosol)
   Genes: k141_237_3 or k141_23_46 or k141_80_91

5. Purine nucleoside phosphorylase, EC 2.4.2.1
   Phosphate + N Ribosylnicotinamide <-> H+ + Nicotinamide + Alpha-D-Ribose 1-phosphate  (cytosol)
   Genes: k141_214_28 or k141_318_4

6. Nucleotide phosphatase, EC 2.4.2.1
   H+ + Nicotinate + Alpha-D-Ribose 1-phosphate -> Nicotinate D-ribonucleoside + Phosphate  (cytosol)
   Genes: k141_318_4

Genes: k141_210_17, k141_176_48, k141_237_3, k141_23_46, k141_80_91, k141_318_4, k141_214_28